m9-EX_glc_e7.44-imipenem_7minContext_Model (extrevaro/e-merlin): Membrane Lipid Metabolism
Organism: Pseudomonas putida KT2440
44 reactions and 25 genes.
The model file names no subsystems; reactions are grouped by the subsystem or pathway that their identifiers have in BiGG, VMH, KEGG or MetaCyc, so a group may be only a fragment of its pathway.

1. Acyl-CoA dehydrogenase (octadecanoyl-CoA)
   Flavin adenine dinucleotide oxidized + Stearoyl-CoA (n-C18:0CoA) <=> Flavin adenine dinucleotide reduced + Trans-Octadec-2-enoyl-CoA  (cytosol)
   Genes: PP_0368 or PP_1893

2. 3-hydroxyacyl-CoA dehydratase (3-hydroxyoctadecanoyl-CoA), EC 4.2.1.134, 4.2.1.17
   (S)-3-Hydroxyoctadecanoyl-CoA <=> H2O + Trans-Octadec-2-enoyl-CoA  (cytosol)
   Genes: PP_2136 or PP_2217

3. 3-hydroxyacyl-CoA dehydratase (3-hydroxyoctanoyl-CoA), EC 4.2.1.17, 4.2.1.74
   (S)-3-Hydroxyoctanoyl-CoA <=> H2O + Trans-Oct-2-enoyl-CoA  (cytosol)
   Genes: PP_2047 or PP_2136 or PP_2217

4. Acyl-CoA dehydrogenase (octanoyl-CoA), EC 1.3.3.6, 1.3.8.7, 1.3.8.8
   Flavin adenine dinucleotide oxidized + Octanoyl-CoA (n-C8:0CoA) <=> Flavin adenine dinucleotide reduced + Trans-Oct-2-enoyl-CoA  (cytosol)
   Genes: PP_1893 or PP_2039 or PP_2048

5. 3-hydroxyacyl-CoA dehydratase (3-hydroxydecanoyl-CoA), EC 4.2.1.17, 4.2.1.74
   (S)-3-Hydroxydecanoyl-CoA <=> Trans-Dec-2-enoyl-CoA + H2O  (cytosol)
   Genes: PP_2047 or PP_2136 or PP_2217

6. Acyl-CoA dehydrogenase (decanoyl-CoA), EC 1.3.99.3
   Decanoyl-CoA (n-C10:0CoA) + Flavin adenine dinucleotide oxidized <=> Trans-Dec-2-enoyl-CoA + Flavin adenine dinucleotide reduced  (cytosol)
   Genes: PP_1893 or PP_2039 or PP_2048 or PP_2437

7. 3-hydroxyacyl-CoA dehydratase (3-hydroxydodecanoyl-CoA), EC 4.2.1.17, 4.2.1.74
   (S)-3-Hydroxydodecanoyl-CoA <=> Trans-Dodec-2-enoyl-CoA + H2O  (cytosol)
   Genes: PP_2047 or PP_2136 or PP_2217

8. Acyl-CoA dehydrogenase (dodecanoyl-CoA), EC 1.3.3.6, 1.3.8.7, 1.3.8.8
   Dodecanoyl-CoA (n-C12:0CoA) + Flavin adenine dinucleotide oxidized <=> Trans-Dodec-2-enoyl-CoA + Flavin adenine dinucleotide reduced  (cytosol)
   Genes: PP_1893 or PP_2039 or PP_2048 or PP_2437

9. 3-hydroxyacyl-CoA dehydratase (3-hydroxytetradecanoyl-CoA), EC 4.2.1.17, 4.2.1.74
   (S)-3-Hydroxytetradecanoyl-CoA <=> H2O + Trans-Tetradec-2-enoyl-CoA  (cytosol)
   Genes: PP_2047 or PP_2136 or PP_2217

10. Acyl-CoA dehydrogenase (tetradecanoyl-CoA), EC 1.3.3.6, 1.3.8.7, 1.3.8.8
   Flavin adenine dinucleotide oxidized + Tetradecanoyl-CoA (n-C14:0CoA) <=> Flavin adenine dinucleotide reduced + Trans-Tetradec-2-enoyl-CoA  (cytosol)
   Genes: PP_1893 or PP_2039 or PP_2048 or PP_2437

11. 3-hydroxyacyl-CoA dehydratase (3-hydroxyhexadecanoyl-CoA), EC 4.2.1.17, 4.2.1.74
   (S)-3-Hydroxyhexadecanoyl-CoA <=> H2O + Trans-Hexadec-2-enoyl-CoA  (cytosol)
   Genes: PP_2136 or PP_2217

12. Acyl-CoA dehydrogenase (hexadecanoyl-CoA), EC 1.3.3.6, 1.3.8.7, 1.3.8.8
   Flavin adenine dinucleotide oxidized + Palmitoyl-CoA (n-C16:0CoA) <=> Flavin adenine dinucleotide reduced + Trans-Hexadec-2-enoyl-CoA  (cytosol)
   Genes: PP_0368 or PP_1893

13. 3-hydroxyacyl-CoA dehydrogenase (acetoacetyl-CoA), EC 1.1.1.35
   (S)-3-Hydroxybutanoyl-CoA + Nicotinamide adenine dinucleotide => Acetoacetyl-CoA + H+ + Nicotinamide adenine dinucleotide - reduced  (cytosol)
   Genes: PP_2136 or PP_2214 or PP_3755

14. 3-ketoacyl-CoA thiolase, EC 2.3.1.9
   Acetoacetyl-CoA + Coenzyme A => 2 Acetyl-CoA  (cytosol)
   Genes: PP_2137 or PP_2215

15. Beta-ketoacyl-ACP synthase (2), EC 2.3.1.180
   Acetyl-CoA + H+ + Malonyl-[acyl-carrier protein] => Acetoacetyl-ACP + CO2 + Coenzyme A  (cytosol)
   Genes: PP_4379 or PP_4545

16. Acetyl-CoA C-acetyltransferase, EC 2.3.1.9
   2 Acetyl-CoA <=> Acetoacetyl-CoA + Coenzyme A  (cytosol)
   Genes: PP_2051 or PP_3754 or PP_4636

17. Acetyl-CoA carboxylase, EC 6.4.1.2
   Acetyl-CoA + ATP C10H12N5O13P3 + Bicarbonate => ADP C10H12N5O10P2 + H+ + Malonyl CoA C24H33N7O19P3S + Phosphate  (cytosol)
   Genes: PP_0558 and PP_0559 and PP_1607 and PP_1996

18. Malonyl-CoA-ACP transacylase, EC 2.3.1.-, 2.3.1.0, 2.3.1.39
   Acyl carrier protein + Malonyl CoA C24H33N7O19P3S <=> Coenzyme A + Malonyl-[acyl-carrier protein]  (cytosol)
   Genes: PP_1913 and PP_1915

19. Beta-ketoacyl-ACP synthase, EC 2.3.1.-, 2.3.1.179, 2.3.1.180
   Acetyl-ACP + H+ + Malonyl-[acyl-carrier protein] => Acyl carrier protein + Acetoacetyl-ACP + CO2  (cytosol)
   Genes: PP_4175

20. Malonyl-ACP decarboxylase, EC 2.3.1, 4.1.1.87
   H+ + Malonyl-[acyl-carrier protein] => Acetyl-ACP + CO2  (cytosol)
   Genes: PP_4175

21. 3-hydroxyacyl-CoA dehydrogenase (3-oxohexanoyl-CoA), EC 1.1.1.211, 1.1.1.35
   (S)-3-Hydroxyhexanoyl-CoA + Nicotinamide adenine dinucleotide => 3-Oxohexanoyl-CoA + H+ + Nicotinamide adenine dinucleotide - reduced  (cytosol)
   Genes: PP_2136 or PP_2214

22. 3-ketoacyl-CoA thiolase
   3-Oxohexanoyl-CoA + Coenzyme A => Acetyl-CoA + Butanoyl-CoA  (cytosol)
   Genes: PP_2137 or PP_2215

23. Acyl-CoA dehydrogenase (butanoyl-CoA), EC 1.3.3.6, 1.3.8.1, 1.3.8.7
   Butanoyl-CoA + Flavin adenine dinucleotide oxidized <=> Crotonoyl-CoA + Flavin adenine dinucleotide reduced  (cytosol)
   Genes: PP_1893 or PP_2216

24. 3-hydroxyacyl-CoA dehydratase (3-hydroxybutanoyl-CoA), EC 4.2.1.150, 4.2.1.17, 4.2.1.55
   (S)-3-Hydroxybutanoyl-CoA <=> Crotonoyl-CoA + H2O  (cytosol)
   Genes: PP_2136 or PP_2217

25. 3-hydroxyacyl-CoA dehydrogenase (3-oxooctanoyl-CoA), EC 1.1.1.211, 1.1.1.35
   (S)-3-Hydroxyoctanoyl-CoA + Nicotinamide adenine dinucleotide => 3-Oxooctanoyl-CoA + H+ + Nicotinamide adenine dinucleotide - reduced  (cytosol)
   Genes: PP_2136 or PP_2214

26. 3-ketoacyl-CoA thiolase
   3-Oxooctanoyl-CoA + Coenzyme A => Acetyl-CoA + Hexanoyl-CoA (n-C6:0CoA)  (cytosol)
   Genes: PP_2137 or PP_2215

27. Acyl-CoA dehydrogenase (hexanoyl-CoA), EC 1.3.99.3
   Flavin adenine dinucleotide oxidized + Hexanoyl-CoA (n-C6:0CoA) <=> Flavin adenine dinucleotide reduced + Trans-Hex-2-enoyl-CoA  (cytosol)
   Genes: PP_1893 or PP_2039 or PP_2048 or PP_2216

28. 3-hydroxyacyl-CoA dehydratase (3-hydroxyhexanoyl-CoA), EC 4.2.1.17, 4.2.1.74
   (S)-3-Hydroxyhexanoyl-CoA <=> H2O + Trans-Hex-2-enoyl-CoA  (cytosol)
   Genes: PP_2047 or PP_2136 or PP_2217

29. 3-hydroxyacyl-CoA dehydrogenase (3-oxodecanoyl-CoA), EC 1.1.1.211, 1.1.1.35
   (S)-3-Hydroxydecanoyl-CoA + Nicotinamide adenine dinucleotide => 3-Oxodecanoyl-CoA + H+ + Nicotinamide adenine dinucleotide - reduced  (cytosol)
   Genes: PP_2136 or PP_2214

30. 3-ketoacyl-CoA thiolase
   3-Oxodecanoyl-CoA + Coenzyme A => Acetyl-CoA + Octanoyl-CoA (n-C8:0CoA)  (cytosol)
   Genes: PP_2137 or PP_2215

31. 3-hydroxyacyl-CoA dehydrogenase (3-oxododecanoyl-CoA), EC 1.1.1.211, 1.1.1.35
   (S)-3-Hydroxydodecanoyl-CoA + Nicotinamide adenine dinucleotide => 3-Oxododecanoyl-CoA + H+ + Nicotinamide adenine dinucleotide - reduced  (cytosol)
   Genes: PP_2136 or PP_2214

32. 3-ketoacyl-CoA thiolase
   3-Oxododecanoyl-CoA + Coenzyme A => Acetyl-CoA + Decanoyl-CoA (n-C10:0CoA)  (cytosol)
   Genes: PP_2137 or PP_2215

33. 3-hydroxyacyl-CoA dehydrogenase (3-oxotetradecanoyl-CoA), EC 1.1.1.211, 1.1.1.35
   (S)-3-Hydroxytetradecanoyl-CoA + Nicotinamide adenine dinucleotide => 3-Oxotetradecanoyl-CoA + H+ + Nicotinamide adenine dinucleotide - reduced  (cytosol)
   Genes: PP_2136 or PP_2214

34. 3-ketoacyl-CoA thiolase
   3-Oxotetradecanoyl-CoA + Coenzyme A => Acetyl-CoA + Dodecanoyl-CoA (n-C12:0CoA)  (cytosol)
   Genes: PP_2137 or PP_2215

35. 3-hydroxyacyl-CoA dehydrogenase (3-oxohexadecanoyl-CoA), EC 1.1.1.211, 1.1.1.35
   (S)-3-Hydroxyhexadecanoyl-CoA + Nicotinamide adenine dinucleotide => 3-Oxohexadecanoyl-CoA + H+ + Nicotinamide adenine dinucleotide - reduced  (cytosol)
   Genes: PP_2136 or PP_2214

36. 3-ketoacyl-CoA thiolase
   3-Oxohexadecanoyl-CoA + Coenzyme A => Acetyl-CoA + Tetradecanoyl-CoA (n-C14:0CoA)  (cytosol)
   Genes: PP_2137 or PP_2215

37. 3-hydroxyacyl-CoA dehydrogenase (3-oxooctadecanoyl-CoA), EC 1.1.1.35
   (S)-3-Hydroxyoctadecanoyl-CoA + Nicotinamide adenine dinucleotide => 3-Oxooctadecanoyl-CoA + H+ + Nicotinamide adenine dinucleotide - reduced  (cytosol)
   Genes: PP_2136 or PP_2217

38. Acetyl-CoA acyltransferase (hexadecanoyl-CoA), (r)
   3-Oxooctadecanoyl-CoA + Coenzyme A => Acetyl-CoA + Palmitoyl-CoA (n-C16:0CoA)  (cytosol)
   Genes: PP_2137 or PP_2215

39. 3-hydroxyacyl-CoA dehydrogenase (3-hydroxyacyl-CoA dehydrogenase (3-oxovaleryl-CoA))
   3-Hydroxypentoyl-CoA + Nicotinamide adenine dinucleotide => 3-Ocopentanoyl-CoA + H+ + Nicotinamide adenine dinucleotide - reduced  (cytosol)
   Genes: PP_2136 or PP_2214

40. Acetyl-CoA C-acyltransferase (3-oxovaleryl-CoA)
   3-Ocopentanoyl-CoA + Coenzyme A => Acetyl-CoA + Propanoyl-CoA  (cytosol)
   Genes: PP_2137 or PP_2215

41. 3-cis-2-trans-enoyl-CoA isomerase, EC 5.3.3.8
   Hexadecenoyl-CoA (n-C16:1CoA) => Trans-Hexadec-2-enoyl-CoA  (cytosol)
   Genes: PP_2136

42. 3-cis-2-trans-enoyl-CoA isomerase, EC 5.3.3.8
   Octadecenoyl-CoA (n-C18:1CoA) => Trans-Octadec-2-enoyl-CoA  (cytosol)
   Genes: PP_2136

43. 3-cis-2-trans-enoyl-CoA isomerase, EC 5.3.3.8
   Tetradecenoyl-CoA (n-C14:1CoA) => Trans-Tetradec-2-enoyl-CoA  (cytosol)
   Genes: PP_2136

44. 3-hydroxyacyl-CoA dehydratase (3-hydroxypentanoyl-CoA)
   3-Hydroxypentoyl-CoA <=> H2O + Pent-2-enoyl-CoA  (cytosol)
   Genes: PP_2136 or PP_2217

Genes: PP_1893, PP_2039, PP_2048, PP_2437, PP_0368, PP_2047, PP_2136, PP_2217, PP_2214, PP_3755, PP_4175, PP_4379, PP_4545, PP_2137, PP_2215, PP_1913, PP_1915, PP_2051, PP_3754, PP_4636, PP_0558, PP_0559, PP_1607, PP_1996, PP_2216